One subsystem of Generated from BioCyc Pathway/Genome Database (bernardnguyen/RetSynth), a genome-scale metabolic model of an organism or community that the file does not name: 10 reactions and 9 genes.

1. BioC, EC 2.1.1.197
   a malonyl-[acp] + S-adenosyl-L-methionine => a malonyl-[acp] methyl ester + S-adenosyl-L-homocysteine  (CCO-CYTOSOL)
   Genes: b0777

2. 3-oxo-glutaryl-[acp] methyl ester synthase, EC 2.3.1.41
   a malonyl-[acp] methyl ester + a malonyl-[acp] + H+ => a 3-oxo-glutaryl-[acp] methyl ester + CO2 + a holo-[acyl-carrier protein]  (CCO-CYTOSOL)

3. 3-oxo-glutaryl-[acp] methyl ester reductase, EC 1.1.1.100
   a 3-oxo-glutaryl-[acp] methyl ester + NADPH + H+ => a (3R)-3-hydroxyglutaryl-[acp] methyl ester + NADP+  (CCO-CYTOSOL)
   Genes: b1093

4. RXN-11477, EC 4.2.1.59
   a (3R)-3-hydroxyglutaryl-[acp] methyl ester => an enoylglutaryl-[acp] methyl ester + H2O  (CCO-CYTOSOL)
   Genes: b0180

5. RXN-11478, EC 1.3.1.9
   an enoylglutaryl-[acp] methyl ester + NADH + H+ => a glutaryl-[acp] methyl ester + NAD+  (CCO-CYTOSOL)
   Genes: b1288

6. RXN-11479, EC 2.3.1.41
   a glutaryl-[acp] methyl ester + a malonyl-[acp] + H+ => a 3-oxo-pimeloyl-[acp] methyl ester + CO2 + a holo-[acyl-carrier protein]  (CCO-CYTOSOL)
   Genes: b2323

7. 3-oxo-pimeloyl-[acp] methyl ester reductase, EC 1.1.1.100
   a 3-oxo-pimeloyl-[acp] methyl ester + NADPH + H+ => a (3R)-3-hydroxypimeloyl-[acp] methyl ester + NADP+  (CCO-CYTOSOL)
   Genes: b1093

8. RXN-11481, EC 4.2.1.59
   a (3R)-3-hydroxypimeloyl-[acp] methyl ester => an enoylpimeloyl-[acp] methyl ester + H2O  (CCO-CYTOSOL)
   Genes: b0180

9. RXN-11482, EC 1.3.1.9
   an enoylpimeloyl-[acp] methyl ester + NADH + H+ => a pimeloyl-[acp] methyl ester + NAD+  (CCO-CYTOSOL)
   Genes: b1288

10. BioH, EC 3.1.1.85
   a pimeloyl-[acp] methyl ester + H2O => a pimeloyl-[acp] + methanol + H+  (CCO-CYTOSOL)
   Genes: (b3412) or (FTN_0818) or (P9211_15891) or (HI_1552)

Genes: b0777, b1093, b2323, b1288, b0180, b3412, FTN_0818, P9211_15891, HI_1552

Subsystem: PWY-6519, BIOTIN-BIOSYNTHESIS-PWY